Organism: Pseudomonas aeruginosa (strain PA7)
Category: Metabolite Pathway / Metabolic
Propagated by homology from SMP0631157

Description
Phospholipids are membrane components in E. coli. The major phospholipids of E. coli are phosphatidylethanolamine, phosphatidylglycerol, and cardiolipin. All phospholipids contain sn-glycerol-3-phosphate esterified with fatty acids at the sn-1 and sn-2 positions. The reaction starts from a glycerone phosphate (dihydroxyacetone phosphate) produced in glycolysis. The glycerone phosphate is transformed into an sn-glycerol 3-phosphate (glycerol 3 phosphate) by NADPH-driven glycerol-3-phosphate dehydrogenase. sn-Glycerol 3-phosphate is transformed to a 1-acyl-sn-glycerol 3-phosphate (lysophosphatidic acid). This can be achieved by an sn-glycerol-3-phosphate acyltransferase that interacts either with a long-chain acyl-CoA or with an acyl-[acp]. The 1-acyl-sn-glycerol 3-phosphate is transformed into a 1,2-diacyl-sn-glycerol 3-phosphate (phosphatidic acid) through a 1-acylglycerol-3-phosphate O-acyltransferase. This compound is then converted into a CPD-diacylglycerol through a CTP phosphatidate cytididyltransferase. CPD-diacylglycerol can be transformed either into an L-1-phosphatidylserine or an L-1-phosphatidylglycerol-phosphate through a phosphatidylserine synthase or a phosphatidylglycerophosphate synthase, respectively. The L-1-phosphatidylserine transforms into L-1-phosphatidylethanolamine through a phosphatidylserine decarboxylase. On the other hand, L-1-phosphatidylglycerol-phosphate gets transformed into an L-1-phosphatidyl-glycerol through a phosphatidylglycerophosphatase. These 2 products combine to produce a cardiolipin and an ethanolamine. The L-1 phosphatidyl-glycerol can also interact with cardiolipin synthase resulting in a glycerol and a cardiolipin.

Pathway: Cardiolipin Biosynthesis CL(16:1(9Z)/17:0/16:1(9Z)/17:0) (SMP0674708)